Cardiolipin Biosynthesis CL(10:0/15:1(11Z)/23:1(9Z)/24:1(11Z)) (PW005030)

Organism: Saccharomyces cerevisiae S288C
Source: YMDB

Proteins:
Probable 1-acyl-sn-glycerol-3-phosphate acyltransferase (SLC1, YDL052C, P33333); Glycerol-3-phosphate O-acyltransferase 1 (GPT1, YBL011W, P32784); Glycerol-3-phosphate O-acyltransferase 2 (GPT2, YKR067W, P36148); Lysophospholipid acyltransferase (ALE1, YOR175C, Q08548); CDP-diacylglycerol--glycerol-3-phosphate 3-phosphatidyltransferase (PGS1, YCL004W, P25578); Phosphatidate cytidylyltransferase (CDS1, YBR029C, P38221); Cardiolipin synthase (CRD1, YDL142C, Q07560); Lipase 5 (TGL5, YOR081C, Q12043); Lipase 4 (TGL4, YKR089C, P36165); Phosphatidylglycerophosphatase GEP4, mitochondrial (GEP4, YHR100C, P38812); Taz1p (N1NWI7); Cld1p (N1P9W4); Mitochondrial distribution and morphology protein 35 (MDM35, YKL053C-A, O60200); Mitochondrial distribution and morphology protein 10 (MDM10, YAL010C, P18409); Maintenance of mitochondrial morphology protein 1 (MMM1, YLL006W, P41800); Mitochondrial distribution and morphology protein 34 (MDM34, YGL219C, P53083); Phosphatidate cytidylyltransferase, mitochondrial (TAM41, YGR046W, P53230); Protein UPS1, mitochondrial (UPS1, YLR193C, Q05776); Lysophosphatidic acid:oleoyl-CoA acyltransferase 1 (LOA1, YPR139C, Q06508); Mitochondrial distribution and morphology protein 12 (MDM12, YOL009C, Q92328)

Metabolites:
Coenzyme A; Glycerol 3-phosphate; Pyrophosphate; LPA(16:0/0:0); Cytidine triphosphate; Palmityl-CoA; Dihydroxyacetone phosphate; Cytidine monophosphate; NADPH; NADP; hexadec-2-enoyl-CoA; palmitoyl-CoA; hydron; water; phosphate; PA(16:0/16:1(9Z)); CL(10:0/15:1(11Z)/23:1(9Z)/24:1(11Z)); 1-MLCL(0:0/16:0/16:0/16:0); 2-MLCL(16:0/16:0/16:0/0:0); CDP-DG(10:0/15:1(11Z)); CDP-DG(23:1(9Z)/24:1(11Z)); PA(10:0/15:1(11Z)); PGP(16:0/16:0); PG(16:0/16:0); Glycerone phosphate

Reactions of these enzymes among the pathway's metabolites:
1. PA(10:0/15:1(11Z)) + Hydrogen Ion + Cytidine triphosphate => Pyrophosphate + CDP-DG(10:0/15:1(11Z)); enzyme: Phosphatidate cytidylyltransferase (CDS1), Phosphatidate cytidylyltransferase, mitochondrial (TAM41)
2. CDP-DG(10:0/15:1(11Z)) + Glycerol 3-phosphate => PGP(16:0/16:0) + Hydrogen Ion + Cytidine monophosphate; enzyme: CDP-diacylglycerol--glycerol-3-phosphate 3-phosphatidyltransferase (PGS1)
3. PGP(16:0/16:0) + water => phosphate + PG(16:0/16:0); enzyme: Phosphatidylglycerophosphatase GEP4, mitochondrial (GEP4)
4. PG(16:0/16:0) + CDP-DG(23:1(9Z)/24:1(11Z)) => Cytidine monophosphate + Hydrogen Ion + CL(10:0/15:1(11Z)/23:1(9Z)/24:1(11Z)); enzyme: Cardiolipin synthase (CRD1)
5. CL(10:0/15:1(11Z)/23:1(9Z)/24:1(11Z)) => 1-MLCL(0:0/16:0/16:0/16:0); enzyme: Cld1p (N1P9W4)
6. 2-MLCL(16:0/16:0/16:0/0:0) => CL(10:0/15:1(11Z)/23:1(9Z)/24:1(11Z)); enzyme: Taz1p (N1NWI7)